One subsystem of iCTH665 (maranasgroup/iCTH669), a genome-scale metabolic model of an organism or community that the file does not name: 30 reactions and 28 genes.
The model file names no subsystems; reactions are grouped by the subsystem or pathway that their identifiers have in BiGG, VMH, KEGG or MetaCyc, so a group may be only a fragment of its pathway.

- CELB_c + H2O_c => 2 D Glucose c in the cytosol. Cellobiose hydrolase (EC 3.2.1.21), encoded by GenBank_glycoside_hydrolase_family_3_domain_protein_Clo1313_1002 or GenBank_glycoside_hydrolase_family_2_sugar_binding_protein_Clo1313_2861 or GenBank_Beta__glucosidase_Clo1313_0820. Closed in the default model.
- 2 Oxoglutarate c + Glycine_c <=> L Glutamate c + Glyoxalate_c in the cytosol. Glycine transaminase (EC 2.6.1.4, 2.6.1.44), encoded by GenBank_Alanine____glyoxylate_transaminase_Clo1313_1964.
- Ribose 1 phosphate c <=> ribose 5 phosphate c in the cytosol. Phosphopentomutase (EC 5.4.2.2, 5.4.2.7), encoded by GenBank_phosphoglucomutase/phosphomannomutase_alpha/beta/alpha_domain_I_Clo1313_0993 or GenBank_phosphopentomutase_Clo1313_1546.
- Glycerate_c + NAD_c <=> H plus c + Hydroxypyruvate_c + NADH_c in the cytosol. Hydroxypyruvate reductase (NADH) (EC 1.1.1.26, 1.1.1.29, 1.1.1.81), encoded by GenBank_D__isomer_specific_2__hydroxyacid_dehydrogenase_NAD__binding_protein_Clo1313_1953.
- Glycerone phosphate c + H plus c + NADPH_c => Glycerol 3 phosphate c + NADP_c in the cytosol. Glycerol-3-phosphate dehydrogenase (NADP) (EC 1.1.1.94), encoded by GenBank_NAD__dependent_glycerol__3__phosphate_dehydrogenase_domain_protein_Clo1313_1192.
- R 1 2 Propanediol c + NADP_c <=> H plus c + L Lactaldehyde c + NADPH_c in the cytosol. Propane-1,2-diol:NADP+ 1-oxidoreductase (EC 1.1.1.55), no gene assigned.
- ATP_c + D Lyxulose c <=> ADP_c + H plus c + D Xylulose5 phosphate c in the cytosol. Xylulokinase (EC 2.7.1.17), no gene assigned.
- ADP_c + Propionyl phosphate c <=> Propionate_c + ATP_c in the cytosol. Propionate kinase (EC 6.2.1.1, 6.2.1.17), encoded by GenBank_AMP__dependent_synthetase_and_ligase_Clo1313_1686.
- ATP_c + Glycerol_c => ADP_c + Glycerol 3 phosphate c + H plus c in the cytosol. Glycerol kinase (EC 2.7.1.30), encoded by GenBank_Carbohydrate_kinase,_FGGY__like_protein_Clo1313_0073.
- cdiGMP_c + H2O_c <=> 5-Phosphoguanylyl(3->5)guanosine + H plus c in the cytosol. 3,5-cyclic-nucleotide phosphodiesterase (EC 3.1.4.52), encoded by GenBank_diguanylate_cyclase/phosphodiesterase_with_PAS/PAC_sensors_Clo1313_1813.
- ATP_c + D Fructose c => ADP_c + D fructose 6 phosphate c + H plus c in the cytosol. Hexokinase (D-fructose:ATP) (EC 2.7.1.4), encoded by GenBank_PfkB_domain_protein_Clo1313_1832.
- ATP_c + CoA_c + PACT_c => AMP_c + H plus c + Phenylacetyl CoA c + PPi_c in the cytosol. Phenylacetate-CoA ligase (EC 6.2.1.30), encoded by GenBank_Phenylacetate____CoA_ligase_Clo1313_1614 or GenBank_Phenylacetate____CoA_ligase_Clo1313_0380.
- ATP_c + D Tagatose 6 phosphate c => ADP_c + H plus c + D Tagatose 1 6 biphosphate c in the cytosol. Phosphofructokinase (tagatose, ATP) (EC 2.7.1.11, 2.7.1.56, 2.7.1.144), encoded by GenBank_1__phosphofructokinase_Clo1313_2627.
- D Tagatose 1 6 biphosphate c => Glycerone phosphate c + Glyceraldehyde3 phosphate c in the cytosol. Tagatose-bisphosphate aldolase (EC 4.1.2.40), encoded by GenBank_fructose__1,6__bisphosphate_aldolase,_class_II_Clo1313_1875.
- ATP_c + L Fucose c => ADP_c + L Fuculose1 phosphate c + H plus c in the cytosol. L-fuculokinase (EC 2.7.1.51), no gene assigned.
- L Fuculose1 phosphate c => Glycerone phosphate c + L Lactaldehyde c in the cytosol. L-fuculose 1-phosphate aldolase (EC 4.1.2.17), encoded by GenBank_class_II_aldolase/adducin_family_protein_Clo1313_1907.
- D mannose 6 phosphate c <=> D Mannose1 phosphate c in the cytosol. Phosphomannomutase (EC 5.4.2.8), encoded by GenBank_Nucleotidyl_transferase_Clo1313_2633 or GenBank_Nucleotidyl_transferase_Clo1313_1134.
- N Acetyl D glucosamine 6 phosphate c + H2O_c => Acetate_c + D Glucosamine phosphate c in the cytosol. N-acetylglucosamine-6-phosphate deacetylase (EC 3.5.1.25), encoded by GenBank_N__acetylglucosamine__6__phosphate_deacetylase_Clo1313_2853.
- deoxyribose 1 phosphate c <=> deoxyribose 5 phosphate c in the cytosol. Phosphopentomutase 2 (deoxyribose) (EC 5.4.2.7), encoded by GenBank_phosphopentomutase_Clo1313_1546.
- deoxyribose 5 phosphate c => Acetaldehyde_c + Glyceraldehyde3 phosphate c in the cytosol. Deoxyribose-phosphate aldolase (EC 4.1.2.4), encoded by GenBank_deoxyribose__phosphate_aldolase_Clo1313_2615 or GenBank_deoxyribose__phosphate_aldolase_Clo1313_2349 or GenBank_1__phosphofructokinase_Clo1313_2627.
- Acetaldehyde_c + H2O_c + NAD_c => Acetate_c + 2 H plus c + NADH_c in the cytosol. Aldehyde dehydrogenase (acetaldehyde, NAD) (EC 1.2.1.3, 1.2.1.5), encoded by GenBank_Aldehyde_Dehydrogenase_Clo1313_2911.
- H2O_c + LACT_c => Galactose_c + D Glucose c in the cytosol. B-galactosidase (EC 3.2.1.23, 3.2.1.108), encoded by GenBank_glycoside_hydrolase_family_2_sugar_binding_protein_Clo1313_2861.
- Glucose 1 phosphate c <=> D glucose 6 phosphate c in the cytosol. Phosphoglucomutase (EC 5.4.2.2, 5.4.2.5), encoded by GenBank_phosphoglucomutase/phosphomannomutase_alpha/beta/alpha_domain_I_Clo1313_0993.
- H plus e [extracellular space] + D methylmalonyl CoA c [cytosol] => CO2_c [cytosol] + Propionyl CoA c [cytosol]. Methylmalonyl-CoA decarboxylase (Sodium) (EC 4.1.1.41), encoded by GenBank_sodium_ion__translocating_decarboxylase,_beta_subunit_Clo1313_1712.
- Phosphate_c + Propionyl CoA c <=> CoA_c + Propionyl phosphate c in the cytosol. Phosphate acetyltransferase (EC 2.3.1.8), encoded by GenBank_phosphate_acetyltransferase_Clo1313_1185.
- 2 Oxobutyrate c + CoA_c <=> Formate_c + Propionyl CoA c in the cytosol. 2-Oxobutanoate formate lyase (EC 2.3.1.54), encoded by GenBank_formate_acetyltransferase_Clo1313_1717.
- H2O_c + Oxaloacetate_c + Propionyl CoA c => 2 Methylcitrate c + CoA_c + H plus c in the cytosol. 2-methylcitrate synthase (EC 2.3.3.5), encoded by GenBank_Citrate_synthase_Clo1313_0578.
- 3 Methyl 2 oxobutanoate c + CoA_c + 2 Oxidizedferredoxin_c => CO2_c + 2 Reducedferredoxin_c + H plus c + Isobutyryl CoA c in the cytosol. 3-methyl-2-oxobutanoate dehydrogenase (ferredoxin) (EC 1.2.7.7), encoded by GenBank_pyruvate_flavodoxin/ferredoxin_oxidoreductase_domain_protein_Clo1313_1354.
- 4MOP_c + CoA_c + 2 Oxidizedferredoxin_c => CO2_c + 2 Reducedferredoxin_c + H plus c + Isovaleryl CoA c in the cytosol. 4-methyl-2-oxopentaoate dehydrogenase (ferredoxin) (EC 1.2.7.7), encoded by GenBank_pyruvate_flavodoxin/ferredoxin_oxidoreductase_domain_protein_Clo1313_1354.
- 3MOP_c + CoA_c + 2 Oxidizedferredoxin_c => 2 Methylbutyryl CoA c + CO2_c + 2 Reducedferredoxin_c + H plus c in the cytosol. 3-methyl-2-oxobutanoate dehydrogenase (ferredoxin) (EC 1.2.7.7), encoded by GenBank_pyruvate_flavodoxin/ferredoxin_oxidoreductase_domain_protein_Clo1313_1354.

Genes: GenBank_glycoside_hydrolase_family_3_domain_protein_Clo1313_1002, GenBank_glycoside_hydrolase_family_2_sugar_binding_protein_Clo1313_2861, GenBank_Beta__glucosidase_Clo1313_0820, GenBank_Alanine____glyoxylate_transaminase_Clo1313_1964, GenBank_Aldehyde_Dehydrogenase_Clo1313_2911, GenBank_NAD__dependent_glycerol__3__phosphate_dehydrogenase_domain_protein_Clo1313_1192, GenBank_Carbohydrate_kinase,_FGGY__like_protein_Clo1313_0073, GenBank_PfkB_domain_protein_Clo1313_1832, GenBank_phosphate_acetyltransferase_Clo1313_1185, GenBank_Citrate_synthase_Clo1313_0578, GenBank_phosphoglucomutase/phosphomannomutase_alpha/beta/alpha_domain_I_Clo1313_0993, GenBank_phosphopentomutase_Clo1313_1546, GenBank_deoxyribose__phosphate_aldolase_Clo1313_2615, GenBank_deoxyribose__phosphate_aldolase_Clo1313_2349, GenBank_1__phosphofructokinase_Clo1313_2627, GenBank_fructose__1,6__bisphosphate_aldolase,_class_II_Clo1313_1875, GenBank_D__isomer_specific_2__hydroxyacid_dehydrogenase_NAD__binding_protein_Clo1313_1953, GenBank_Nucleotidyl_transferase_Clo1313_2633, GenBank_Nucleotidyl_transferase_Clo1313_1134, GenBank_N__acetylglucosamine__6__phosphate_deacetylase_Clo1313_2853, GenBank_class_II_aldolase/adducin_family_protein_Clo1313_1907, GenBank_Phenylacetate____CoA_ligase_Clo1313_1614, GenBank_Phenylacetate____CoA_ligase_Clo1313_0380, GenBank_formate_acetyltransferase_Clo1313_1717, GenBank_pyruvate_flavodoxin/ferredoxin_oxidoreductase_domain_protein_Clo1313_1354, GenBank_diguanylate_cyclase/phosphodiesterase_with_PAS/PAC_sensors_Clo1313_1813, GenBank_AMP__dependent_synthetase_and_ligase_Clo1313_1686, GenBank_sodium_ion__translocating_decarboxylase,_beta_subunit_Clo1313_1712

Subsystem: Alternate Carbon Metabolism